Path2Models BMID000000142016: Pyrimidine metabolism
Organism: Sulfolobus islandicus (strain Y.N.15.51 / Yellowstone #2)
44 reactions and 75 genes.
The model assigns no subsystems; reactions are grouped by the KEGG pathway of their KEGG reaction, so a group may be only a fragment of its pathway. Arrows are two-way because the pipeline did not curate directions.

1. ATP:UMP phosphotransferase, EC 2.7.4.14, 2.7.4.22, 2.7.4.25, 2.7.4.4
   UDP + ADP <=> ATP + UMP(2-)  (intracellular)
   Genes: pyrH [YN1551_1616] or cmk [YN1551_1401] or MetaCyc_GHVO_755_MONOMER or MetaCyc_GHVO_1676_MONOMER or MetaCyc_GHVO_1450_MONOMER
   KEGG R00158

2. UMP:diphosphate phospho-alpha-D-ribosyltransferase, EC 2.4.2.9
   uracil + 5-phosphoribosyl diphosphate <=> diphosphate(3-) + UMP(2-)  (intracellular)
   Genes: upp [YN1551_0939] or MetaCyc_GHVO_969_MONOMER
   KEGG R00966

3. Orotidine-5'-phosphate:diphosphate phospho-alpha-D-ribosyl-transferase, EC 2.4.2.10
   orotate + 5-phosphoribosyl diphosphate <=> diphosphate(3-) + orotidine 5'-phosphate(3-)  (intracellular)
   Genes: pyrE [YN1551_1315] or MetaCyc_GHVO_1361_MONOMER
   KEGG R01870

4. orotidine-5'-phosphate carboxy-lyase (UMP-forming), EC 4.1.1.23
   H(+) + orotidine 5'-phosphate(3-) <=> CO(2) + UMP(2-)  (intracellular)
   Genes: YN1551_RS06405 [YN1551_1316] or MetaCyc_GHVO_889_MONOMER or MetaCyc_GHVO_1362_MONOMER
   KEGG R00965

5. Uridine triphosphate pyrophosphohydrolase, EC 3.1.3.31, 3.1.4.1, 3.6.1.19, 3.6.1.23, 3.6.1.8, 3.6.1.9
   H(+) + diphosphate(3-) + UMP(2-) <=> UTP (3-) + H2O  (intracellular)
   Genes: YN1551_RS05540 [YN1551_1135]
   KEGG R00662

6. UTP:RNA uridylyltransferase, EC 2.7.7.48, 2.7.7.52, 2.7.7.6
   diphosphate(3-) + A 3'-phosphopolynucleotide <=> UTP (3-) + A 3'-phosphopolynucleotide  (intracellular)
   Genes: YN1551_RS03565 [YN1551_0741] or YN1551_RS03585 [YN1551_0745] or rpoA2 [YN1551_0931] or rpoA1 [YN1551_0932] or YN1551_RS04515 [YN1551_0933] or YN1551_RS04520 [YN1551_0934] or YN1551_RS04760 [YN1551_0981] or YN1551_RS04850 [YN1551_0999] or YN1551_RS05465 [YN1551_1120] or spt4 [YN1551_1121] or YN1551_RS05610 [YN1551_1150] or YN1551_RS07090 [YN1551_1457] or YN1551_RS07555 [YN1551_1549] or YN1551_RS04840 [YN1551_0997] or YN1551_RS04845 [YN1551_0998] or YN1551_RS06350 [YN1551_1305]
   KEGG R00443

7. CTP:RNA cytidylyltransferase (DNA-directed), EC 2.7.7.48, 2.7.7.6
   A 3'-phosphopolynucleotide + CTP(3-) <=> diphosphate(3-) + A 3'-phosphopolynucleotide  (intracellular)
   Genes: YN1551_RS03565 [YN1551_0741] or YN1551_RS03585 [YN1551_0745] or rpoA2 [YN1551_0931] or rpoA1 [YN1551_0932] or YN1551_RS04515 [YN1551_0933] or YN1551_RS04520 [YN1551_0934] or YN1551_RS04760 [YN1551_0981] or YN1551_RS04850 [YN1551_0999] or YN1551_RS05465 [YN1551_1120] or spt4 [YN1551_1121] or YN1551_RS05610 [YN1551_1150] or YN1551_RS07090 [YN1551_1457] or YN1551_RS07555 [YN1551_1549] or YN1551_RS04840 [YN1551_0997] or YN1551_RS04845 [YN1551_0998] or YN1551_RS06350 [YN1551_1305]
   KEGG R00442

8. Deoxycytidine triphosphate:DNA deoxynucleotidyltransferase (DNA-directed), EC 2.7.7.7
   diphosphate(3-) + DNA <=> dCTP(3-) + DNA  (intracellular)
   Genes: YN1551_RS03625 [YN1551_0753] or YN1551_RS06105 [YN1551_1256] or priL [YN1551_1261] or YN1551_RS09645 [YN1551_3269]
   KEGG R00377

9. ATP:dCDP phosphotransferase, EC 2.7.4.6
   H(+) + ATP + dCDP <=> dCTP(3-) + ADP  (intracellular)
   Genes: ndk [YN1551_0936] or MetaCyc_GHVO_966_MONOMER
   KEGG R02326

10. dCTP aminohydrolase, EC 3.5.4.13, 3.5.4.14
   H(+) + H2O + dCTP(3-) <=> NH4(+) + dUTP(3-)  (intracellular)
   Genes: YN1551_RS01750 [YN1551_0362] or dcd [YN1551_0852] or MetaCyc_GHVO_373_MONOMER or MetaCyc_GHVO_876_MONOMER
   KEGG R02325

11. ATP:dUDP phosphotransferase, EC 2.7.4.6
   H(+) + ATP + dUDP <=> dUTP(3-) + ADP  (intracellular)
   Genes: ndk [YN1551_0936]
   KEGG R02331

12. dUTP nucleotidohydrolase, EC 3.6.1.19, 3.6.1.23
   H2O + dUTP(3-) <=> H(+) + diphosphate(3-) + dUMP  (intracellular)
   Genes: YN1551_RS05540 [YN1551_1135] or MetaCyc_GHVO_876_MONOMER
   KEGG R02100

13. 5,10-methylenetetrahydrofolate,NADPH:dUMP C-methyltransferase, EC 2.1.1.148
   H(+) + (6R)-5,10-methylenetetrahydrofolate + dUMP + NADPH <=> dTMP + NADP(+) + (6S)-5,6,7,8-tetrahydrofolate  (intracellular)
   Genes: thyX [YN1551_1028] or MetaCyc_GHVO_1064_MONOMER
   KEGG R06613

14. ATP:dTMP phosphotransferase, EC 2.7.4.12, 2.7.4.9
   dTDP + ADP <=> dTMP + ATP  (intracellular)
   Genes: tmk [YN1551_1487] or tmk [YN1551_2686] or YN1551_RS12890 [YN1551_2687] or MetaCyc_GHVO_2780_MONOMER or MetaCyc_GHVO_1543_MONOMER or MetaCyc_GHVO_2779_MONOMER
   KEGG R02094

15. NADPH:oxidized-thioredoxin oxidoreductase, EC 1.6.4.5, 1.8.1.9
   H(+) + thioredoxin disulfide + NADPH <=> thioredoxin + NADP(+)  (intracellular)
   Genes: YN1551_RS00185 [YN1551_0038] or YN1551_RS00825 [YN1551_0168] or trxB [YN1551_2816] or MetaCyc_GHVO_2915_MONOMER or MetaCyc_GHVO_38_MONOMER
   KEGG R02016

16. 3-hydroxypropionate:NADP+ oxidoreductase, EC 1.1.1.-, 1.1.1.298
   H(+) + 3-oxopropanoate + NADPH <=> NADP(+) + 3-hydroxypropanoate  (intracellular)
   Genes: YN1551_RS06535 [YN1551_1342] or MetaCyc_GHVO_2998_MONOMER
   KEGG R09289

17. 2'-Deoxyuridine 5'-diphosphate:oxidized-thioredoxin 2'-oxidoreductase, EC 1.17.4.1
   thioredoxin + UDP <=> thioredoxin disulfide + H2O + dUDP  (intracellular)
   Genes: YN1551_RS07665 [YN1551_1570] or YN1551_RS13900 [YN1551_2898]
   KEGG R02018

18. ATP:dUMP phosphotransferase, EC 2.7.4.14, 2.7.4.22, 2.7.4.25, 2.7.4.4, 2.7.4.9, 2.7.4.-
   dUDP + ADP <=> dUMP + ATP  (intracellular)
   Genes: tmk [YN1551_1487] or tmk [YN1551_2686] or YN1551_RS12890 [YN1551_2687]
   KEGG R02098

19. 2'-Deoxycytidine diphosphate:oxidized-thioredoxin 2'-oxidoreductase, EC 1.17.4.1
   thioredoxin + CDP <=> thioredoxin disulfide + H2O + dCDP  (intracellular)
   Genes: YN1551_RS07665 [YN1551_1570] or YN1551_RS13900 [YN1551_2898] or MetaCyc_GHVO_1630_MONOMER or MetaCyc_GHVO_2997_MONOMER
   KEGG R02024

20. ATP:dCMP phosphotransferase, EC 2.7.4.14, 2.7.4.25, 2.7.4.-
   dCDP + ADP <=> dCMP(2-) + ATP  (intracellular)
   Genes: cmk [YN1551_1401] or MetaCyc_GHVO_1450_MONOMER
   KEGG R01665

21. dCDP nucleotidohydrolase, EC 3.6.1.12, 3.6.1.15, 3.6.1.19, 3.6.1.6, 3.6.1.9
   H2O + dCDP <=> H(+) + dCMP(2-) + phosphate  (intracellular)
   Genes: cmk [YN1551_1401]
   KEGG R01667

22. deoxythymidine triphosphate:DNA deoxynucleotidyltransferase (DNA-directed), EC 2.7.7.7
   diphosphate(3-) + DNA <=> dTTP(3-) + DNA  (intracellular)
   Genes: YN1551_RS03625 [YN1551_0753] or YN1551_RS06105 [YN1551_1256] or priL [YN1551_1261] or YN1551_RS09645 [YN1551_3269]
   KEGG R00378

23. ATP:dTDP phosphotransferase, EC 2.7.4.6
   H(+) + dTDP + ATP <=> dTTP(3-) + ADP  (intracellular)
   Genes: ndk [YN1551_0936] or MetaCyc_GHVO_966_MONOMER
   KEGG R02093

24. CTP aminohydrolase, EC 3.5.4.13
   H(+) + H2O + CTP(3-) <=> UTP (3-) + NH4(+)  (intracellular)
   Genes: YN1551_RS01750 [YN1551_0362] or dcd [YN1551_0852]
   KEGG R00568

25. UTP:ammonia ligase (ADP-forming), EC 6.3.4.2
   2 H(+) + CTP(3-) + ADP + phosphate <=> UTP (3-) + NH4(+) + ATP  (intracellular)
   Genes: YN1551_RS04190 [YN1551_0864]
   KEGG R00571

26. Cytosine aminohydrolase, EC 3.5.4.1
   H(+) + H2O + cytosine <=> NH4(+) + uracil  (intracellular)
   Genes: YN1551_RS00845 [YN1551_0172]
   KEGG R00974

27. 5-Methylcytosine aminohydrolase, EC 3.5.4.1
   H(+) + H2O + 5-methylcytosine <=> NH4(+) + thymine  (intracellular)
   Genes: YN1551_RS00845 [YN1551_0172]
   KEGG R01411

28. Cytidine aminohydrolase, EC 3.5.4.5
   H(+) + H2O + cytidine <=> NH4(+) + uridine  (intracellular)
   KEGG R01878

29. GTP:uridine 5'-phosphotransferase, EC 2.7.1.48
   H(+) + uridine + GTP <=> H(+) + GDP(2-) + UMP(2-)  (intracellular)
   KEGG R00968

30. GTP:cytidine 5'-phosphotransferase, EC 2.7.1.-, 2.7.1.48
   H(+) + cytidine + GTP <=> H(+) + GDP(2-) + CMP  (intracellular)
   KEGG R00517

31. Uridine:phosphate alpha-D-ribosyltransferase, EC 2.4.2.2, 2.4.2.3
   uridine + phosphate <=> uracil + alpha-D-ribose 1-phosphate(2-)  (intracellular)
   KEGG R01876

32. uracil hydro-lyase (adding D-ribose 5-phosphate;pseudouridine-5'-phosphate-forming), EC 3.2.-.-, 4.2.1.70
   H2O + pseudouridine 5'-phosphate(2-) <=> uracil + D-ribose 5-phosphate  (intracellular)
   Genes: MetaCyc_GHVO_1672_MONOMER
   KEGG R01055

33. ATP:UDP phosphotransferase, EC 2.7.4.6
   H(+) + UDP + ATP <=> UTP (3-) + ADP  (intracellular)
   Genes: ndk [YN1551_0936] or MetaCyc_GHVO_966_MONOMER
   KEGG R00156

34. UTP:L-glutamine amido-ligase (ADP-forming), EC 6.3.4.2
   2 H(+) + CTP(3-) + ADP + L-glutamate + phosphate <=> UTP (3-) + H2O + ATP + L-glutamine zwitterion  (intracellular)
   Genes: YN1551_RS04190 [YN1551_0864] or MetaCyc_GHVO_888_MONOMER
   KEGG R00573

35. hydrogen-carbonate:L-glutamine amido-ligase (ADP-forming, carbamate-phosphorylating), EC 6.3.5.5
   H2O + 2 ATP + L-glutamine zwitterion + bicarbonate <=> 2 H(+) + carbamoyl phosphate(2-) + 2 ADP + L-glutamate + phosphate  (intracellular)
   Genes: carA [YN1551_1338] or carB [YN1551_1339] or MetaCyc_GHVO_1384_MONOMER or MetaCyc_GHVO_1385_MONOMER or MetaCyc_GHVO_2961_MONOMER
   KEGG R00575

36. carbamoyl-phosphate:L-aspartate carbamoyltransferase, EC 2.1.3.2
   H(+) + N-carbamoyl-L-aspartate(2-) + phosphate <=> carbamoyl phosphate(2-) + L-aspartate(1-)  (intracellular)
   Genes: pyrI [YN1551_1313] or pyrB [YN1551_1314] or MetaCyc_GHVO_1359_MONOMER or MetaCyc_GHVO_1360_MONOMER
   KEGG R01397

37. (S)-dihydroorotate:fumarate oxidoreductase, EC 1.3.98.1
   orotate + succinate(2-) <=> (S)-dihydroorotate + fumarate(2-)  (intracellular)
   Genes: pyrD [YN1551_1310] or MetaCyc_GHVO_1356_MONOMER
   KEGG R01867

38. (S)-dihydroorotate amidohydrolase, EC 3.5.2.3
   H2O + (S)-dihydroorotate <=> H(+) + N-carbamoyl-L-aspartate(2-)  (intracellular)
   Genes: pyrC [YN1551_1311] or MetaCyc_GHVO_1357_MONOMER
   KEGG R01993

39. (S)-dihydroorotate:quinone oxidoreductase, EC 1.3.5.2
   orotate + a quinol <=> a quinone + (S)-dihydroorotate  (intracellular)
   Genes: pyrD [YN1551_1310]
   KEGG R01868

40. (S)-dihydroorotate:NAD+ oxidoreductase, EC 1.3.1.14, 1.3.3.2, 1.3.99.11
   H(+) + NADH(2-) + orotate <=> (S)-dihydroorotate + NAD(+)  (intracellular)
   Genes: pyrD [YN1551_1310] or MetaCyc_GHVO_1356_MONOMER
   KEGG R01869

41. ATP:CDP phosphotransferase, EC 2.7.4.3, 2.7.4.6
   H(+) + CDP + ATP <=> CTP(3-) + ADP  (intracellular)
   Genes: ndk [YN1551_0936] or MetaCyc_GHVO_966_MONOMER
   KEGG R00570

42. ATP:CMP phosphotransferase, EC 2.7.4.14, 2.7.4.25, 2.7.4.3
   CDP + ADP <=> ATP + CMP  (intracellular)
   Genes: cmk [YN1551_1401] or MetaCyc_GHVO_1450_MONOMER
   KEGG R00512

43. 5,6-Dihydrothymine amidohydrolase, EC 3.5.2.2
   H2O + 5,6-dihydrothymine <=> H(+) + 3-ureido-isobutyrate  (intracellular)
   Genes: MetaCyc_GHVO_2326_MONOMER
   KEGG R03055

44. 5,6-Dihydrouracil amidohydrolase, EC 3.5.2.2
   H2O + 5,6-dihydrouracil <=> H(+) + N-carbamoyl-beta-alaninate  (intracellular)
   Genes: MetaCyc_GHVO_2326_MONOMER
   KEGG R02269

Genes: YN1551_RS07665, YN1551_RS13900, pyrH, cmk, MetaCyc_GHVO_755_MONOMER, MetaCyc_GHVO_1676_MONOMER, MetaCyc_GHVO_1450_MONOMER, thyX, MetaCyc_GHVO_1064_MONOMER, carA, carB, MetaCyc_GHVO_1384_MONOMER, MetaCyc_GHVO_1385_MONOMER, MetaCyc_GHVO_2961_MONOMER, pyrI, pyrB, MetaCyc_GHVO_1359_MONOMER, MetaCyc_GHVO_1360_MONOMER, pyrC, MetaCyc_GHVO_1357_MONOMER, pyrD, MetaCyc_GHVO_1356_MONOMER, pyrE, MetaCyc_GHVO_1361_MONOMER, YN1551_RS03565, YN1551_RS03585, rpoA2, rpoA1, YN1551_RS04515, YN1551_RS04520, YN1551_RS04760, YN1551_RS04850, YN1551_RS05465, spt4, YN1551_RS05610, YN1551_RS07090, YN1551_RS07555, YN1551_RS04840, YN1551_RS04845, YN1551_RS06350, ndk, MetaCyc_GHVO_966_MONOMER, YN1551_RS01750, dcd, YN1551_RS04190, MetaCyc_GHVO_888_MONOMER, upp, MetaCyc_GHVO_969_MONOMER, YN1551_RS00845, YN1551_RS00185, YN1551_RS00825, trxB, MetaCyc_GHVO_2915_MONOMER, MetaCyc_GHVO_38_MONOMER, MetaCyc_GHVO_1630_MONOMER, MetaCyc_GHVO_2997_MONOMER, MetaCyc_GHVO_373_MONOMER, MetaCyc_GHVO_876_MONOMER, YN1551_RS03625, YN1551_RS06105, priL, YN1551_RS09645, tmk, YN1551_RS12890, MetaCyc_GHVO_2780_MONOMER, MetaCyc_GHVO_1543_MONOMER, MetaCyc_GHVO_2779_MONOMER, YN1551_RS06405, MetaCyc_GHVO_889_MONOMER, MetaCyc_GHVO_1362_MONOMER, YN1551_RS05540, YN1551_RS06535, MetaCyc_GHVO_2998_MONOMER, MetaCyc_GHVO_2326_MONOMER, MetaCyc_GHVO_1672_MONOMER